Path2Models BMID000000140469: Fluorobenzoate degradation
Organism: Synechocystis sp. PCC 6803
2 reactions and 1 gene.
The model assigns no subsystems; reactions are grouped by the KEGG pathway of their KEGG reaction, so a group may be only a fragment of its pathway. Arrows are two-way because the pipeline did not curate directions.

1. 4-fluoromuconolactone lactonohydrolase, EC 3.1.1.45
   H2O + 4-Fluoromuconolactone <=> 2 H(+) + maleylacetate + fluoride  (intracellular)
   Genes: sll1298

2. 5-fluoromuconolactone lactonohydrolase, EC 3.1.1.45
   H2O + 5-Fluoromuconolactone <=> 2 H(+) + maleylacetate + fluoride  (intracellular)
   Genes: sll1298